Terpenoid backbone biosynthesis in an organism or community that the file does not name
Subsystem of 2014_08_09_imbalanced_rxns (marichards/methanococcus), a genome-scale metabolic model of an organism or community that the file does not name. It holds 10 reactions and 5 genes.
The model file names no subsystems; reactions are grouped by the subsystem or pathway that their identifiers have in BiGG, VMH, KEGG or MetaCyc, so a group may be only a fragment of its pathway.

1. Hexaprenyl-pyrophosphate-synthase (rxn13477_c0), EC 2.5.1.83
   3 PPi + all-trans-Hexaprenyl_diphosphate => 3 Isopentenyldiphosphate + Farnesyldiphosphate  (cytosol)

2. trans,trans-Farnesyl-diphosphate:isopentenyl-diphosphate (rxn01486_c0), EC 2.5.1.29
   Isopentenyldiphosphate + Farnesyldiphosphate => PPi + Geranylgeranyl_diphosphate  (cytosol)
   Genes: mmp0045

3. Geranyl-diphosphate:isopentenyl-diphosphate geranyltrans-transferase (rxn01466_c0), EC 2.5.1.10
   Isopentenyldiphosphate + Geranyldiphosphate <=> PPi + Farnesyldiphosphate  (cytosol)
   Genes: mmp0045 and mmp0045 and mmp0045

4. di-trans,poly-cis-Decaprenyl-diphosphate:isopentenyl-diphosphate (rxn04308_c0), EC 2.5.1.31
   7 Isopentenyldiphosphate + trans_trans_cis-Geranylgeranyl_diphosphate => 7 PPi + Bactoprenyl_diphosphate  (cytosol)
   Genes: mmp1345

5. Isopentenyl-diphosphate delta3-delta2-isomerase (rxn00830_c0), EC 5.3.3.2
   Isopentenyldiphosphate <=> DMAPP  (cytosol)
   Genes: mmp0043

6. Dimethylallyl-diphosphate:isopentenyl-diphosphate (rxn01213_c0), EC 2.5.1.1
   Isopentenyldiphosphate + DMAPP <=> PPi + Geranyldiphosphate  (cytosol)
   Genes: mmp0045 and mmp0045 and mmp0045

7. (R)-Mevalonate:NADP+ oxidoreductase (CoA acylating) (rxn01501_c0), EC 1.1.1.34
   2 H + 2 NADPH + HMG-CoA => CoA + 2 NADP + Mevalonic_acid  (cytosol)
   Genes: mmp0087

8. ATP:(R)-mevalonate 5-phosphotransferase (rxn01607_c0), EC 2.7.1.36
   ATP + Mevalonic_acid <=> ADP + 5-phosphomevalonate  (cytosol)
   Genes: mmp1335

9. ATP:(R)-5-phosphomevalonate phosphotransferase (rxn02322_c0), EC 2.7.4.2
   ATP + 5-phosphomevalonate => ADP + 5-diphosphomevalonate  (cytosol)
   Genes: mmp1335

10. ATP:(R)-5-diphosphomevalonate carboxy-lyase (dehydrating) (rxn00829_c0), EC 4.1.1.33
   ATP + 5-diphosphomevalonate => CO2 + Phosphate + ADP + Isopentenyldiphosphate  (cytosol)